One subsystem of filtered-Reactions.tbl (DriesClose/Validation-PaRMMoSaHN), a genome-scale metabolic model of an organism or community that the file does not name: 4 reactions and 2 genes.

1. L-methionine methanethiol-lyase (deaminating;2-oxobutanoate-forming), EC 4.4.1.11
   H2O + L-Methionine -> NH3 + MTTL + 2-Oxobutyrate  (cytosol)
   Genes: OCPOBL_12685 or OCPOBL_19715
   KEGG R00654; MetaNetX MNXR101474

2. Selenomethionine methanethiol-lyase (deaminating), EC 4.4.1.11
   H2O + Selenomethionine <-> NH3 + 2-Oxobutyrate + Methaneselenol  (cytosol)
   Genes: OCPOBL_12685 or OCPOBL_19715
   KEGG R04770; MetaNetX MNXR109104

3. L-methionine methanethiol-lyase, EC 4.4.1.11
   L-Methionine <-> MTTL + 2-Aminobut-2-enoate  (cytosol)
   Genes: OCPOBL_12685 or OCPOBL_19715
   KEGG R08635; MetaNetX MNXR112155

4. 2-Aminobut-2-enoate aminohydrolase (spontaneous), EC 4.4.1.2
   H2O + 2-Aminobut-2-enoate -> NH3 + 2-Oxobutyrate  (cytosol)
   Genes: OCPOBL_12685 or OCPOBL_19715
   KEGG R08637; MetaNetX MNXR112157

Genes: OCPOBL_12685, OCPOBL_19715

Subsystem: L-methionine degradation II